De Novo Triacylglycerol Biosynthesis TG(a-25:0/a-21:0/22:0) (SMP0147023)

Organism: Mus musculus
Category: Metabolite Pathway / Metabolic

Description
A triglyceride (TG, triacylglycerol, TAG, or triacylglyceride) is an ester derived from glycerol and three fatty acids. Triglycerides are the main constituents of body fat in humans and other animals, as well as vegetable fat. They are also present in the blood to enable the bidirectional transference of adipose fat and blood glucose from the liver, and are a major component of human skin oils. (Wikipedia) De novo biosynthesis of triglycerides is also known as the phosphatidic acid pathway, and it is mainly associated with the liver and adipose tissue. All membrane-localized enzymes are coloured dark green in the image. First, dihydroxyacetone phosphate (or glycerone phosphate) from glycolysis is used by the cytosolic enzyme glycerol-3-phosphate dehydrogenase [NAD(+)] to synthesize sn-glycerol 3-phosphate. Second, the mitochondrial outer membrane enzyme glycerol-3-phosphate acyltransferase esterifies an acyl-group to the sn-1 position of sn-glycerol 3-phosphate to form 1-acyl-sn-glycerol 3-phosphate (lysophosphatidic acid or LPA). The next three steps are localized to the endoplasmic reticulum membrane. The enzyme 1-acyl-sn-glycerol-3-phosphate acyltransferase converts LPA into phosphatidic acid (1,2-diacyl-sn-glycerol 3-phosphate) by esterifying an acyl-group to the sn-2 position of the glycerol backbone. Next, magnesium-dependent phosphatidate phosphatase catalyzes the conversion of phosphatidic acid into diacylglycerol. Last, the enzyme diacylglycerol O-acyltransferase synthesizes triacylglycerol from diacylglycerol and a fatty acyl-CoA.

Reactions among these elements
1. Dihydroxyacetone phosphate + NADH => Glycerol 3-phosphate + NAD; catalyst: Glycerol-3-phosphate dehydrogenase [NAD(+)], cytoplasmic (Gpd1)
2. Anteisopentacosanoyl-CoA + Glycerol 3-phosphate => Coenzyme A + LysoPA(a-25:0/0:0); catalyst: Glycerol-3-phosphate acyltransferase (Gpam)
3. LysoPA(a-25:0/0:0) + Anteisoheneicosanoyl-CoA => Coenzyme A + PA(a-25:0/a-21:0); catalyst: 1-Acyl-sn-glycerol-3-phosphate acyltransferase
4. PA(a-25:0/a-21:0) + Water => DG(a-25:0/a-21:0/0:0) + Phosphate; catalyst: Phosphatidate phosphatase
5. DG(a-25:0/a-21:0/0:0) + Docosanoyl-CoA => TG(a-25:0/a-21:0/22:0) + Coenzyme A; catalyst: Diacylglycerol O-acyltransferase

Proteins
Glycerol-3-phosphate dehydrogenase [NAD(+)], cytoplasmic (Gpd1, P13707)

Metabolites
Anteisoheneicosanoyl-CoA; Anteisopentacosanoyl-CoA; Coenzyme A; DG(a-25:0/a-21:0/0:0); Dihydroxyacetone phosphate; Docosanoyl-CoA; Glycerol 3-phosphate; Hydrogen Ion; LysoPA(a-25:0/0:0); NAD; NADH; PA(a-25:0/a-21:0); Phosphate; TG(a-25:0/a-21:0/22:0); Water

References
PMID 3027100, PMID 3755721, PMID 3015943, PMID 1721057, PMID 16682971, PMID 16141072, PMID 9299423, PMID 14656967, PMID 15367102, PMID 11792863, PMID 11138012, PMID 9789033